One subsystem of Lactobacillus plantarum strain Nizo2457 (Tjmoutinho/Lactobacillus), a genome-scale metabolic model of Lactiplantibacillus plantarum: 5 reactions and 4 genes.
The model file names no subsystems; reactions are grouped by the subsystem or pathway that their identifiers have in BiGG, VMH, KEGG or MetaCyc, so a group may be only a fragment of its pathway.

1. beta-D-Galactosyl-1,4-beta-D-glucosylceramide galactohydrolase, EC 3.2.1.23
   H2O + LacCer ⇌ Galactose + Glucocerebroside  (cytosol)
   Genes: 1590_._239_._peg_._614

2. beta-D-Galactosyl-1,4-beta-D-glucosylceramide galactohydrolase, EC 3.2.1.23
   H2O + LacCer ⇌ beta D-Galactose + Glucocerebroside  (cytosol)
   Genes: 1590_._239_._peg_._614

3. Sphingomyelin cholinephosphohydrolase, EC 3.1.4.12
   H2O + Sphingomyelin ⇌ H+ + Ceramide + Phosphocholine  (cytosol)
   Genes: 1590_._239_._peg_._1681

4. Acylneuraminyl hydrolase, EC 3.2.1.18
   Neu5Ac + Cerebroside ⇌ H2O + GM4  (cytosol)
   Genes: 1590_._239_._peg_._1849

5. CDPcholine:sphingosine cholinephosphotransferase, EC 2.7.8.10
   CDPcholine + Sphingoid ⇌ CMP + H+ + Sphingosyl-phosphocholine  (cytosol)
   Genes: 1590_._239_._peg_._1580

Genes: 1590_._239_._peg_._614, 1590_._239_._peg_._1681, 1590_._239_._peg_._1849, 1590_._239_._peg_._1580

Subsystem: Sphingolipid metabolism